O-Antigen nucleotide sugar biosynthesis - Elizabethkingia anophelis JM-87
KEGG pathway een00541
Organism: Elizabethkingia anophelis JM-87 (Prokaryotes > Bacteria > Bacteroidota > Elizabethkingia)
Projected from a reference pathway through KEGG orthologs, so not all of it need apply to this organism.
Class: Metabolism > Glycan biosynthesis and metabolism

## CMP-KDO biosynthesis, ribulose-5P => CMP-KDO (module M00063, complete in this genome)
Step 1: D-Ribulose 5-phosphate <=> D-Arabinose 5-phosphate. D-Arabinose 5-phosphate <=> D-Ribulose 5-phosphate (R01530, EC 5.3.1.13). Catalysed by arabinose-5-phosphate isomerase: BBD30_13830.
Step 2: D-Arabinose 5-phosphate => 3-Deoxy-D-manno-octulosonate 8-phosphate. 3-Deoxy-D-manno-octulosonate 8-phosphate + Orthophosphate <=> Phosphoenolpyruvate + D-Arabinose 5-phosphate + H2O (R03254, EC 2.5.1.55). Catalysed by 2-dehydro-3-deoxyphosphooctonate aldolase (KDO 8-P synthase): BBD30_13810.
Step 3: 3-Deoxy-D-manno-octulosonate 8-phosphate => 3-Deoxy-D-manno-octulosonate. 3-Deoxy-D-manno-octulosonate 8-phosphate + H2O <=> 3-Deoxy-D-manno-octulosonate + Orthophosphate (R03350, EC 3.1.3.45). Catalysed by 3-deoxy-D-manno-octulosonate 8-phosphate phosphatase (KDO 8-P phosphatase): BBD30_06745.
Step 4: 3-Deoxy-D-manno-octulosonate => CMP-3-deoxy-D-manno-octulosonate. CTP + 3-Deoxy-D-manno-octulosonate <=> Diphosphate + CMP-3-deoxy-D-manno-octulosonate (R03351, EC 2.7.7.38). Catalysed by 3-deoxy-manno-octulosonate cytidylyltransferase (CMP-KDO synthetase): BBD30_13700.

## dTDP-L-Rha biosynthesis, Glc-1P => dTDP-L-Rha (module M00793, complete in this genome)
Step 1: D-Glucose 1-phosphate => dTDP-glucose. dTTP + D-Glucose 1-phosphate <=> Diphosphate + dTDP-glucose (R02328, EC 2.7.7.24). Catalysed by glucose-1-phosphate thymidylyltransferase: BBD30_10245.
Step 2: dTDP-glucose => dTDP-4-oxo-6-deoxy-D-glucose. dTDP-glucose <=> dTDP-4-oxo-6-deoxy-D-glucose + H2O (R06513, EC 4.2.1.46). Catalysed by dTDP-glucose 4,6-dehydratase: BBD30_10240.
Step 3: dTDP-4-oxo-6-deoxy-D-glucose <=> dTDP-4-dehydro-beta-L-rhamnose (R06514, EC 5.1.3.13). Catalysed by dTDP-4-dehydrorhamnose 3,5-epimerase: BBD30_10235.
Step 4: dTDP-4-dehydro-beta-L-rhamnose => dTDP-L-rhamnose. dTDP-L-rhamnose + NADP+ <=> dTDP-4-dehydro-beta-L-rhamnose + NADPH + H+ (R02777, EC 1.1.1.133). Catalysed by dTDP-4-dehydrorhamnose reductase: BBD30_05700, BBD30_07195.

## UDP-ManNAc3NAcA biosynthesis, UDP-GlcNAc => UDP-ManNAc3NAcA (module M01035, partly present)
Step 1: UDP-N-acetyl-alpha-D-glucosamine => UDP-N-acetyl-2-amino-2-deoxy-D-glucuronate. UDP-N-acetyl-alpha-D-glucosamine + 2 NAD+ + H2O <=> UDP-N-acetyl-2-amino-2-deoxy-D-glucuronate + 2 NADH + 2 H+ (R00421, EC 1.1.1.136). Catalysed by UDP-N-acetyl-D-glucosamine/UDP-N-acetyl-D-galactosamine dehydrogenase: BBD30_11845.
Step 2: UDP-N-acetyl-2-amino-2-deoxy-D-glucuronate => UDP-2-acetamido-2-deoxy-alpha-D-ribo-hex-3-uluronate. Reaction R10140. No gene is listed for this step.
Step 3: UDP-2-acetamido-2-deoxy-alpha-D-ribo-hex-3-uluronate => UDP-2-acetamido-3-amino-2,3-dideoxy-alpha-D-glucuronate. UDP-2-acetamido-2-deoxy-alpha-D-ribo-hex-3-uluronate + L-Glutamate <=> UDP-2-acetamido-3-amino-2,3-dideoxy-alpha-D-glucuronate + 2-Oxoglutarate (R10141, EC 2.6.1.98). Catalysed by UDP-2-acetamido-2-deoxy-ribo-hexuluronate aminotransferase: BBD30_16865.
Step 4: UDP-2-acetamido-3-amino-2,3-dideoxy-alpha-D-glucuronate => UDP-2,3-diacetamido-2,3-dideoxy-alpha-D-glucuronate. Acetyl-CoA + UDP-2-acetamido-3-amino-2,3-dideoxy-alpha-D-glucuronate <=> CoA + UDP-2,3-diacetamido-2,3-dideoxy-alpha-D-glucuronate (R10100, EC 2.3.1.201). Catalysed by UDP-2-acetamido-3-amino-2,3-dideoxy-glucuronate N-acetyltransferase: BBD30_10115.
Step 5: UDP-2,3-diacetamido-2,3-dideoxy-alpha-D-glucuronate => UDP-2,3-diacetamido-2,3-dideoxy-alpha-D-mannuronate. Reaction R09600. No gene is listed for this step.

## Further reactions
- UDP-glucose => UDP-glucuronate. UDP-glucose + H2O + 2 NAD+ <=> UDP-glucuronate + 2 NADH + 2 H+ (R00286, EC 1.1.1.22). Catalysed by UDPglucose 6-dehydrogenase: BBD30_07980.
- UDP-N-acetyl-D-galactosamine => UDP-N-acetyl-D-galactosaminuronic acid. UDP-N-acetyl-D-galactosamine + 2 NAD+ + H2O <=> UDP-N-acetyl-D-galactosaminuronic acid + 2 NADH + 2 H+ (R06894, EC 1.1.1.-). Catalysed by UDP-N-acetyl-D-glucosamine/UDP-N-acetyl-D-galactosamine dehydrogenase: BBD30_11845.
- UDP-N-acetyl-alpha-D-glucosamine <=> UDP-N-acetyl-D-mannosamine (R00420, EC 5.1.3.14). Catalysed by UDP-N-acetylglucosamine 2-epimerase (non-hydrolysing): BBD30_10135.
- D-Mannose 1-phosphate <=> GDP-mannose. GTP + D-Mannose 1-phosphate <=> Diphosphate + GDP-mannose (R00885, EC 2.7.7.13). Catalysed by mannose-1-phosphate guanylyltransferase: BBD30_06030.

## Modules complete in this genome
- CMP-KDO biosynthesis, ribulose-5P => CMP-KDO (M00063)
- dTDP-L-Rha biosynthesis, Glc-1P => dTDP-L-Rha (M00793)
